Isoleucine Biosynthesis (SMP0399876)

Organism: Silanimonas lenta DSM 16282
Category: Metabolite Pathway / Metabolic
Propagated by homology from SMP0000838

Summary:
Isoleucine biosynthesis begins with L-threonine from the threonine biosynthesis pathway. L-threonine interacts with threonine dehydratase biosynthetic releasing water, a hydrogen ion and (2Z)-2-aminobut-2-enoate. The latter is isomerized into a 2-iminobutanoate which interacts with water and a hydrogen ion spontaneously, resulting in the release of ammonium and 2-ketobutyric acid. 2-ketobutyric acid reacts with pyruvic acid and hydrogen ions through an acetohydroxybutanoate synthase / acetolactate synthase 2 resulting in carbon dioxide and (S)-2-Aceto-2-hydroxybutanoic acid. (S)-2-Aceto-2-hydroxybutanoic acid is reduced by an NADPH driven acetohydroxy acid isomeroreductase releasing NADP and acetohydroxy acid isomeroreductase. The latter compound is dehydrated by a dihydroxy acid dehydratase resulting in 3-methyl-2-oxovaleric acid. This compound reacts in a reversible reaction with L-glutamic acid through a Branched-chain-amino-acid aminotransferase resulting in oxoglutaric acid and L-isoleucine. L-isoleucine can also be transported into the cytoplasm through two different methods: a branched chain amino acid ABC transporter or a branched chain amino acid transporter BrnQy.